One subsystem of Model Exported from COBRA Toolbox (emilpaulitz/PCM), a genome-scale metabolic model of Arabidopsis thaliana: 3 reactions and 1 gene.

1. 5'-Deoxyadenosine phosphorylase
   Orthophosphate + 2 H+, proton + 5'-Deoxyadenosine -> Adenine + 5-Deoxyribose-1-phosphate  (chloroplast)
   Genes: AT5G53850 [At5g53850]

2. D-5-Deoxyribose 1-phosphate isomerase
   5-Deoxyribose-1-phosphate -> 5-Deoxy-D-ribulose 1-phosphate  (chloroplast)
   Genes: AT5G53850 [At5g53850]

3. 5-deoxy-D-ribulose 1-phosphate acetaldehyde-lyase (glycerone-phosphate-forming), EC 4.1.2.62
   5-Deoxy-D-ribulose 1-phosphate <-> 2 H+, proton + Dihydroxyacetone phosphate + Acetaldehyde  (chloroplast)
   Genes: AT5G53850 [At5g53850]

Subsystem: 5'-Deoxyadenosine salvage